Reactions with no subsystem in Saccharomyces cerevisiae S288C (part 35 of 128)
Subsystem of modelSCE_Glucoseoxidase (edkerk/pcSecYeastSpecies), a genome-scale metabolic model of Saccharomyces cerevisiae S288C. It holds 21269 reactions and 874 genes.

- YIL048W_misfolding → YIL048W_subunit in the cytoplasm. YIL048W_degradation_misfolding_c, no gene assigned.
- 1496 H2O + 1496 ATP + YIL048W_subunit → 1496 H+ + 1496 phosphate + 60 L-glutamate + 26 L-methionine + 65 L-alanine + 41 L-glutamine + 1496 ADP + 73 L-aspartate + 47 L-glycine + 49 L-arginine + 60 L-asparagine + 104 L-serine + 17 L-cysteine + 29 L-histidine + 79 L-isoleucine + 37 L-proline + 79 L-threonine + 12 L-tryptophan + 44 L-tyrosine + 129 L-leucine + 68 L-lysine + 52 L-phenylalanine + 81 L-valine in the cytoplasm. r_YIL048W_subunit_degradation, no gene assigned.
- H2O + GTP + YIL048W → H+ + phosphate + GDP + YIL048W_COP_coated in the endoplasmic reticulum. YIL048W_COPII_TransM_ERGL1B_sec_Sec12p_Sar1p_Sec23p_Sec24p_Bet1p_Bos1p_complex Pre budding complex forming for soluble proteins, no gene assigned.
- YIL048W → YIL048W_mature in the Golgi. YIL048W Mature, no gene assigned.
- 21.75 H2O + 21.75 ATP + YIL066C → 21.75 H+ + 21.75 phosphate + 21.75 ADP + YIL066C_Kar2ATPcplx in the endoplasmic reticulum. YIL066C_DSB_PDI_BIP_NEFS_complex Formation of folding complex with Kar2ATP and disulfide bond formation, no gene assigned.
- YIL066C_DSB_misf_G6 → YIL066C_misfolding in the cytoplasm. YIL066C DSB ERAD sec Dsk2p Rad23p Uba1p complex, no gene assigned.
- YIL066C_misfolding → YIL066C_subunit in the cytoplasm. YIL066C_degradation_misfolding_c, no gene assigned.
- 1129 H2O + 1129 ATP + YIL066C_subunit → 1129 H+ + 1129 phosphate + 58 L-glutamate + 27 L-methionine + 70 L-alanine + 34 L-glutamine + 1129 ADP + 49 L-aspartate + 48 L-glycine + 39 L-arginine + 41 L-asparagine + 66 L-serine + 13 L-cysteine + 19 L-histidine + 58 L-isoleucine + 41 L-proline + 61 L-threonine + 12 L-tryptophan + 37 L-tyrosine + 67 L-leucine + 51 L-lysine + 31 L-phenylalanine + 48 L-valine in the cytoplasm. r_YIL066C_subunit_degradation, no gene assigned.
- YIL066C_DSB → YIL066C_DSB_mature in the Golgi. YIL066C_DSB Mature, no gene assigned.
- YIL094C_peptide → YIL094C_folding in the mitochondrion. YIL094C folding into m, no gene assigned.
- YIL094C_folding → YIL094C_misfolding in the mitochondrion. YIL094C Misfolding, no gene assigned.
- YIL094C_misfolding → YIL094C_subunit in the mitochondrion. YIL094C Misfolding, no gene assigned.
- 14 H2O + 14 ATP + YIL099W → 14 H+ + 14 phosphate + 14 ADP + YIL099W_misf in the endoplasmic reticulum. YIL099W ERAD misfold sec Kar2p complex, no gene assigned.
- YIL099W_misf → YIL099W_misf_G1 in the endoplasmic reticulum. YIL099W_ERAD2B, no gene assigned.
- YIL099W_misf_G1 → YIL099W_misf_G2 in the endoplasmic reticulum. YIL099W_ER no real function3, no gene assigned.
- YIL099W_misf_G2 → YIL099W_misf_G3 in the endoplasmic reticulum. YIL099W_ER no real function4, no gene assigned.
- YIL099W_misf_G3 → YIL099W_misf_G4 in the endoplasmic reticulum. YIL099W_GPImisfoldII, no gene assigned.
- YIL099W_misf_G4 → YIL099W_misf_G5 in the endoplasmic reticulum. YIL099W_Survaliancecplx formation of misfoled protein_Yos9p_Hrd3p_Hrd1p_Usa1p_Der1p, no gene assigned.
- YIL099W_misf → YIL099W_misf2 in the endoplasmic reticulum. YIL099W_cycle_accumulation, no gene assigned.
- 140 H2O + 140 ATP + YIL099W_misf2 → 140 H+ + 140 phosphate + 140 ADP + YIL099W_misfolding_acc in the endoplasmic reticulum. YIL099W cycle accumulation sec acc kar2p complex, no gene assigned.
- YIL099W_misf_G6 → YIL099W_misfolding in the cytoplasm. YIL099W ERAD sec Dsk2p Rad23p Uba1p complex, no gene assigned.
- YIL099W_misfolding → YIL099W_subunit in the cytoplasm. YIL099W_degradation_misfolding_c, no gene assigned.
- 686 H2O + 686 ATP + YIL099W_subunit → 686 H+ + 686 phosphate + 22 L-glutamate + 8 L-methionine + 36 L-alanine + 25 L-glutamine + 686 ADP + 37 L-aspartate + 37 L-glycine + 16 L-arginine + 34 L-asparagine + 47 L-serine + 2 L-cysteine + 14 L-histidine + 37 L-isoleucine + 22 L-proline + 32 L-threonine + 13 L-tryptophan + 23 L-tyrosine + 50 L-leucine + 16 L-lysine + 28 L-phenylalanine + 30 L-valine in the cytoplasm. r_YIL099W_subunit_degradation, no gene assigned.
- H2O + GTP + YIL099W → H+ + phosphate + GDP + YIL099W_COP_coated in the endoplasmic reticulum. YIL099W_s_COPII_normal_ERGL1A_sec_Sec12p_Sar1p_Sec23p_Sec24p_Erv29p_Bet1p_Bos1p_complex Pre budding complex forming for soluble proteins, no gene assigned.
- YIL099W → YIL099W_mature in the Golgi. YIL099W Mature, no gene assigned.
- YIL111W_peptide → YIL111W_folding in the mitochondrion. YIL111W folding into m, no gene assigned.
- YIL111W_folding → YIL111W_misfolding in the mitochondrion. YIL111W Misfolding, no gene assigned.
- YIL111W_misfolding → YIL111W_subunit in the mitochondrion. YIL111W Misfolding, no gene assigned.
- 7 H2O + 7 ATP + YIL124W → 7 H+ + 7 phosphate + 7 ADP + YIL124W_misf in the endoplasmic reticulum. YIL124W ERAD misfold sec Kar2p complex, no gene assigned.
- YIL124W_misf → YIL124W_misf_G1 in the endoplasmic reticulum. YIL124W_ERAD2B, no gene assigned.
- YIL124W_misf_G1 → YIL124W_misf_G2 in the endoplasmic reticulum. YIL124W_ER no real function3, no gene assigned.
- YIL124W_misf_G2 → YIL124W_misf_G3 in the endoplasmic reticulum. YIL124W_ER no real function4, no gene assigned.
- YIL124W_misf_G3 → YIL124W_misf_G4 in the endoplasmic reticulum. YIL124W_GPImisfoldII, no gene assigned.
- YIL124W_misf_G4 → YIL124W_misf_G5 in the endoplasmic reticulum. YIL124W_Survaliancecplx formation of misfoled protein_Yos9p_Hrd3p_Hrd1p_Usa1p_Der1p, no gene assigned.
- YIL124W_misf → YIL124W_misf2 in the endoplasmic reticulum. YIL124W_cycle_accumulation, no gene assigned.
- 70 H2O + 70 ATP + YIL124W_misf2 → 70 H+ + 70 phosphate + 70 ADP + YIL124W_misfolding_acc in the endoplasmic reticulum. YIL124W cycle accumulation sec acc kar2p complex, no gene assigned.
- YIL124W_misf_G6 → YIL124W_misfolding in the cytoplasm. YIL124W ERAD sec Dsk2p Rad23p Uba1p complex, no gene assigned.
- YIL124W_misfolding → YIL124W_subunit in the cytoplasm. YIL124W_degradation_misfolding_c, no gene assigned.
- 386 H2O + 386 ATP + YIL124W_subunit → 386 H+ + 386 phosphate + 14 L-glutamate + 9 L-methionine + 29 L-alanine + 9 L-glutamine + 386 ADP + 16 L-aspartate + 20 L-glycine + 12 L-arginine + 16 L-asparagine + 19 L-serine + 4 L-cysteine + 3 L-histidine + 18 L-isoleucine + 15 L-proline + 13 L-threonine + L-tryptophan + 11 L-tyrosine + 25 L-leucine + 27 L-lysine + 17 L-phenylalanine + 20 L-valine in the cytoplasm. r_YIL124W_subunit_degradation, no gene assigned.
- H2O + GTP + YIL124W → H+ + phosphate + GDP + YIL124W_COP_coated in the endoplasmic reticulum. YIL124W_s_COPII_normal_ERGL1A_sec_Sec12p_Sar1p_Sec23p_Sec24p_Erv29p_Bet1p_Bos1p_complex Pre budding complex forming for soluble proteins, no gene assigned.
- YIL124W → YIL124W_mature in the Golgi. YIL124W Mature, no gene assigned.
- YIL124W_mature → YIL124W_folding in the endoplasmic reticulum. YIL124W_mature_GLER3_final demand, no gene assigned.
- YIL125W_peptide → YIL125W_folding in the mitochondrion. YIL125W folding into m, no gene assigned.
- YIL125W_folding → YIL125W_misfolding in the mitochondrion. YIL125W Misfolding, no gene assigned.
- YIL125W_misfolding → YIL125W_subunit in the mitochondrion. YIL125W Misfolding, no gene assigned.
- YIL134W_peptide → YIL134W_folding in the mitochondrion. YIL134W folding into m, no gene assigned.
- YIL134W_folding → YIL134W_misfolding in the mitochondrion. YIL134W Misfolding, no gene assigned.
- YIL134W_misfolding → YIL134W_subunit in the mitochondrion. YIL134W Misfolding, no gene assigned.
- YIL155C_peptide → YIL155C_folding in the mitochondrion. YIL155C folding into m, no gene assigned.
- YIL155C_folding → YIL155C_misfolding in the mitochondrion. YIL155C Misfolding, no gene assigned.
- YIL155C_misfolding → YIL155C_subunit in the mitochondrion. YIL155C Misfolding, no gene assigned.
- YIL160C_peptide → YIL160C_folding in the mitochondrion. YIL160C folding into m, no gene assigned.
- YIL160C_folding → YIL160C_misfolding in the mitochondrion. YIL160C Misfolding, no gene assigned.
- YIL160C_misfolding → YIL160C_subunit in the mitochondrion. YIL160C Misfolding, no gene assigned.
- YIL162W_misfolding → YIL162W_subunit in the cytoplasm. YIL162W_degradation_misfolding_c, no gene assigned.
- 666 H2O + 666 ATP + YIL162W_subunit → 666 H+ + 666 phosphate + 30 L-glutamate + 11 L-methionine + 29 L-alanine + 18 L-glutamine + 666 ADP + 32 L-aspartate + 30 L-glycine + 13 L-arginine + 44 L-asparagine + 47 L-serine + 2 L-cysteine + 4 L-histidine + 18 L-isoleucine + 26 L-proline + 39 L-threonine + 16 L-tryptophan + 31 L-tyrosine + 34 L-leucine + 25 L-lysine + 36 L-phenylalanine + 29 L-valine in the cytoplasm. r_YIL162W_subunit_degradation, no gene assigned.
- 13 GDP-alpha-D-mannose + YIL162W_M8 → 13 GDP + YIL162W_M8_GNG_G1 in the Golgi. YIL162W M8 GLNG Golgi N linked glycosylation I sec Och1p complex, no gene assigned.
- 117 GDP-alpha-D-mannose + YIL162W_M8_GNG_G1 → 117 GDP + YIL162W_M8_GNG_G2 in the Golgi. YIL162W M8 GLNG Golgi N linked glycosylation II sec MPOLI complex, no gene assigned.
- 390 GDP-alpha-D-mannose + YIL162W_M8_GNG_G2 → 390 GDP + YIL162W_M8_GNG_G3 in the Golgi. YIL162W M8 GLNG Golgi N linked glycosylation III sec MPoLII complex, no gene assigned.
- 13 GDP-alpha-D-mannose + YIL162W_M8_GNG_G3 → 13 GDP + YIL162W_M8_GNG_G4 in the Golgi. YIL162W M8 GLNG Golgi N linked glycosylation II sec Mnn1p Mnn2p Mnn5p complex, no gene assigned.
- YIL162W_M8_GNG_G4 → YIL162W_M8_GNG_G4_mature in the Golgi. YIL162W_M8_GNG_G4 Mature, no gene assigned.
- 16 H2O + 16 ATP + YIR028W → 16 H+ + 16 phosphate + 16 ADP + YIR028W_misf in the endoplasmic reticulum. YIR028W ERAD misfold sec Kar2p complex, no gene assigned.
- YIR028W_misf → YIR028W_misf_G1 in the endoplasmic reticulum. YIR028W_ERAD2B, no gene assigned.
- YIR028W_misf_G1 → YIR028W_misf_G2 in the endoplasmic reticulum. YIR028W_ER no real function3, no gene assigned.
- YIR028W_misf_G2 → YIR028W_misf_G3 in the endoplasmic reticulum. YIR028W_ER no real function4, no gene assigned.
- YIR028W_misf_G3 → YIR028W_misf_G4 in the endoplasmic reticulum. YIR028W_GPImisfoldII, no gene assigned.
- YIR028W_misf_G4 → YIR028W_misf_G5 in the endoplasmic reticulum. YIR028W_Survaliancecplx formation of misfoled protein_Yos9p_Hrd3p_Hrd1p_Usa1p_Der1p, no gene assigned.
- YIR028W_misf → YIR028W_misf2 in the endoplasmic reticulum. YIR028W_cycle_accumulation, no gene assigned.
- 160 H2O + 160 ATP + YIR028W_misf2 → 160 H+ + 160 phosphate + 160 ADP + YIR028W_misfolding_acc in the endoplasmic reticulum. YIR028W cycle accumulation sec acc kar2p complex, no gene assigned.
- YIR028W_misf_G6 → YIR028W_misfolding in the cytoplasm. YIR028W ERAD sec Dsk2p Rad23p Uba1p complex, no gene assigned.
- YIR028W_misfolding → YIR028W_subunit in the cytoplasm. YIR028W_degradation_misfolding_c, no gene assigned.
- 825 H2O + 825 ATP + YIR028W_subunit → 825 H+ + 825 phosphate + 22 L-glutamate + 12 L-methionine + 54 L-alanine + 12 L-glutamine + 825 ADP + 23 L-aspartate + 42 L-glycine + 23 L-arginine + 36 L-asparagine + 44 L-serine + 14 L-cysteine + 8 L-histidine + 51 L-isoleucine + 28 L-proline + 32 L-threonine + 22 L-tryptophan + 29 L-tyrosine + 57 L-leucine + 25 L-lysine + 55 L-phenylalanine + 47 L-valine in the cytoplasm. r_YIR028W_subunit_degradation, no gene assigned.
- H2O + GTP + YIR028W → H+ + phosphate + GDP + YIR028W_COP_coated in the endoplasmic reticulum. YIR028W_COPII_TransM_ERGL1B_sec_Sec12p_Sar1p_Sec23p_Sec24p_Bet1p_Bos1p_complex Pre budding complex forming for soluble proteins, no gene assigned.
- YIR028W → YIR028W_mature in the Golgi. YIR028W Mature, no gene assigned.
- 4.1 H2O + 4.1 ATP + YIR037W → 4.1 H+ + 4.1 phosphate + 4.1 ADP + YIR037W_Kar2ATPcplx in the endoplasmic reticulum. YIR037W_DSB_PDI_BIP_NEFS_complex Formation of folding complex with Kar2ATP and disulfide bond formation, no gene assigned.
- YIR037W_DSB_misf_G6 → YIR037W_misfolding in the cytoplasm. YIR037W DSB ERAD sec Dsk2p Rad23p Uba1p complex, no gene assigned.
- YIR037W_misfolding → YIR037W_subunit in the cytoplasm. YIR037W_degradation_misfolding_c, no gene assigned.
- 211 H2O + 211 ATP + YIR037W_subunit → 211 H+ + 211 phosphate + 15 L-glutamate + 4 L-methionine + 4 L-alanine + 8 L-glutamine + 211 ADP + 7 L-aspartate + 14 L-glycine + 3 L-arginine + 6 L-asparagine + 10 L-serine + 3 L-cysteine + L-histidine + 8 L-isoleucine + 9 L-proline + 5 L-threonine + L-tryptophan + 8 L-tyrosine + 14 L-leucine + 21 L-lysine + 12 L-phenylalanine + 11 L-valine in the cytoplasm. r_YIR037W_subunit_degradation, no gene assigned.
- YIR037W_DSB → YIR037W_DSB_mature in the Golgi. YIR037W_DSB Mature, no gene assigned.
- 6 H2O + 6 ATP + YIR038C → 6 H+ + 6 phosphate + 6 ADP + YIR038C_misf in the endoplasmic reticulum. YIR038C ERAD misfold sec Kar2p complex, no gene assigned.
- YIR038C_misf → YIR038C_misf_G1 in the endoplasmic reticulum. YIR038C_ERAD2B, no gene assigned.
- YIR038C_misf_G1 → YIR038C_misf_G2 in the endoplasmic reticulum. YIR038C_ER no real function3, no gene assigned.
- YIR038C_misf_G2 → YIR038C_misf_G3 in the endoplasmic reticulum. YIR038C_ER no real function4, no gene assigned.
- YIR038C_misf_G3 → YIR038C_misf_G4 in the endoplasmic reticulum. YIR038C_GPImisfoldII, no gene assigned.
- YIR038C_misf_G4 → YIR038C_misf_G5 in the endoplasmic reticulum. YIR038C_Survaliancecplx formation of misfoled protein_Yos9p_Hrd3p_Hrd1p_Usa1p_Der1p, no gene assigned.
- YIR038C_misf → YIR038C_misf2 in the endoplasmic reticulum. YIR038C_cycle_accumulation, no gene assigned.
- 60 H2O + 60 ATP + YIR038C_misf2 → 60 H+ + 60 phosphate + 60 ADP + YIR038C_misfolding_acc in the endoplasmic reticulum. YIR038C cycle accumulation sec acc kar2p complex, no gene assigned.
- YIR038C_misf_G6 → YIR038C_misfolding in the cytoplasm. YIR038C ERAD sec Dsk2p Rad23p Uba1p complex, no gene assigned.
- YIR038C_misfolding → YIR038C_subunit in the cytoplasm. YIR038C_degradation_misfolding_c, no gene assigned.
- 304 H2O + 304 ATP + YIR038C_subunit → 304 H+ + 304 phosphate + 17 L-glutamate + 7 L-methionine + 18 L-alanine + 8 L-glutamine + 304 ADP + 14 L-aspartate + 11 L-glycine + 9 L-arginine + 7 L-asparagine + 21 L-serine + 7 L-histidine + 16 L-isoleucine + 13 L-proline + 3 L-threonine + 3 L-tryptophan + 11 L-tyrosine + 26 L-leucine + 19 L-lysine + 14 L-phenylalanine + 11 L-valine in the cytoplasm. r_YIR038C_subunit_degradation, no gene assigned.
- H2O + GTP + YIR038C → H+ + phosphate + GDP + YIR038C_COP_coated in the endoplasmic reticulum. YIR038C_s_COPII_normal_ERGL1A_sec_Sec12p_Sar1p_Sec23p_Sec24p_Erv29p_Bet1p_Bos1p_complex Pre budding complex forming for soluble proteins, no gene assigned.
- YIR038C → YIR038C_mature in the Golgi. YIR038C Mature, no gene assigned.
- YJL003W_peptide → YJL003W_folding in the mitochondrion. YJL003W folding into m, no gene assigned.
- YJL003W_folding → YJL003W_misfolding in the mitochondrion. YJL003W Misfolding, no gene assigned.
- YJL003W_misfolding → YJL003W_subunit in the mitochondrion. YJL003W Misfolding, no gene assigned.
- YJL026W_peptide → YJL026W_folding in the nucleus. YJL026W folding into n, no gene assigned.
- YJL026W_folding → YJL026W_misfolding in the nucleus. YJL026W Misfolding, no gene assigned.
- YJL026W_misfolding → YJL026W_subunit in the nucleus. YJL026W Misfolding, no gene assigned.
- YJL045W_peptide → YJL045W_folding in the mitochondrion. YJL045W folding into m, no gene assigned.
- YJL045W_folding → YJL045W_misfolding in the mitochondrion. YJL045W Misfolding, no gene assigned.
- YJL045W_misfolding → YJL045W_subunit in the mitochondrion. YJL045W Misfolding, no gene assigned.
- YJL046W_peptide → YJL046W_folding in the mitochondrion. YJL046W folding into m, no gene assigned.
- YJL046W_folding → YJL046W_misfolding in the mitochondrion. YJL046W Misfolding, no gene assigned.
- YJL046W_misfolding → YJL046W_subunit in the mitochondrion. YJL046W Misfolding, no gene assigned.
- 6-O-2-O-((2-aminoethyl)phosphoryl)-alpha-D-mannosyl-(1-2)-{alpha-D-mannosyl-2-O-((2-aminoethyl)phosphoryl)-(1-2)-alpha-D-mannosyl-(1-6)-2-O-((2-aminoethyl)phosphoryl)-alpha-D-mannosyl-(1-4)-alpha-D-glucosaminyl}-O-acyl-1-phosphatidyl-1D-myo-inositol + YJL062W → H2O + YJL062W_GPI_G1 in the endoplasmic reticulum. YJL062W_GPI_the luminal part of the protein is attached to a GPI anchor via a phosphoethanolaminethe luminal part of the protein is attached to a GPI anchor via a phosphoethanolamine_GPIR_complex, no gene assigned.
- H2O + YJL062W_GPI_G2 → oleate + YJL062W_GPI_G3 in the endoplasmic reticulum. YJL062W_GPI_removal of the unsaturated acyl chain at the sn-2 position of diacylglycerol to form lyso-GPI_Per1p, no gene assigned.
- hexacosanoyl-CoA + YJL062W_GPI_G3 → H+ + CoA + YJL062W_GPI_G4 in the endoplasmic reticulum. YJL062W_GPI_C26 saturated acyl chain is transferred to the sn-2 position_Gup1p, no gene assigned.
- YJL062W_misfolding → YJL062W_subunit in the cytoplasm. YJL062W_degradation_misfolding_c, no gene assigned.
- 1037 H2O + 1037 ATP + YJL062W_subunit → 1037 H+ + 1037 phosphate + 23 L-glutamate + 22 L-methionine + 45 L-alanine + 40 L-glutamine + 1037 ADP + 43 L-aspartate + 36 L-glycine + 17 L-arginine + 45 L-asparagine + 63 L-serine + 9 L-cysteine + 22 L-histidine + 67 L-isoleucine + 32 L-proline + 45 L-threonine + 24 L-tryptophan + 25 L-tyrosine + 98 L-leucine + 29 L-lysine + 62 L-phenylalanine + 52 L-valine in the cytoplasm. r_YJL062W_subunit_degradation, no gene assigned.
- 4 GDP-alpha-D-mannose + YJL062W_GPI_G6_M8 → 4 GDP + YJL062W_GPI_G6_M8_GNG_G1 in the Golgi. YJL062W GPI G6 M8 GLNG Golgi N linked glycosylation I sec Och1p complex, no gene assigned.
- 36 GDP-alpha-D-mannose + YJL062W_GPI_G6_M8_GNG_G1 → 36 GDP + YJL062W_GPI_G6_M8_GNG_G2 in the Golgi. YJL062W GPI G6 M8 GLNG Golgi N linked glycosylation II sec MPOLI complex, no gene assigned.
- 120 GDP-alpha-D-mannose + YJL062W_GPI_G6_M8_GNG_G2 → 120 GDP + YJL062W_GPI_G6_M8_GNG_G3 in the Golgi. YJL062W GPI G6 M8 GLNG Golgi N linked glycosylation III sec MPoLII complex, no gene assigned.
- 4 GDP-alpha-D-mannose + YJL062W_GPI_G6_M8_GNG_G3 → 4 GDP + YJL062W_GPI_G6_M8_GNG_G4 in the Golgi. YJL062W GPI G6 M8 GLNG Golgi N linked glycosylation II sec Mnn1p Mnn2p Mnn5p complex, no gene assigned.
- YJL062W_GPI_G6_M8_GNG_G4 → YJL062W_GPI_G6_M8_GNG_G4_mature in the Golgi. YJL062W_GPI_G6_M8_GNG_G4 Mature, no gene assigned.
- YJL071W_peptide → YJL071W_folding in the mitochondrion. YJL071W folding into m, no gene assigned.
- YJL071W_folding → YJL071W_misfolding in the mitochondrion. YJL071W Misfolding, no gene assigned.
- YJL071W_misfolding → YJL071W_subunit in the mitochondrion. YJL071W Misfolding, no gene assigned.
- 6-O-2-O-((2-aminoethyl)phosphoryl)-alpha-D-mannosyl-(1-2)-{alpha-D-mannosyl-2-O-((2-aminoethyl)phosphoryl)-(1-2)-alpha-D-mannosyl-(1-6)-2-O-((2-aminoethyl)phosphoryl)-alpha-D-mannosyl-(1-4)-alpha-D-glucosaminyl}-O-acyl-1-phosphatidyl-1D-myo-inositol + YJL091C → H2O + YJL091C_GPI_G1 in the endoplasmic reticulum. YJL091C_GPI_the luminal part of the protein is attached to a GPI anchor via a phosphoethanolaminethe luminal part of the protein is attached to a GPI anchor via a phosphoethanolamine_GPIR_complex, no gene assigned.
- H2O + YJL091C_GPI_G2 → oleate + YJL091C_GPI_G3 in the endoplasmic reticulum. YJL091C_GPI_removal of the unsaturated acyl chain at the sn-2 position of diacylglycerol to form lyso-GPI_Per1p, no gene assigned.
- hexacosanoyl-CoA + YJL091C_GPI_G3 → H+ + CoA + YJL091C_GPI_G4 in the endoplasmic reticulum. YJL091C_GPI_C26 saturated acyl chain is transferred to the sn-2 position_Gup1p, no gene assigned.
- YJL091C_GPI_G6_misf_G6 → YJL091C_misfolding in the cytoplasm. YJL091C GPI G6 ERAD sec Dsk2p Rad23p Uba1p complex, no gene assigned.
- YJL091C_misfolding → YJL091C_subunit in the cytoplasm. YJL091C_degradation_misfolding_c, no gene assigned.
- 637 H2O + 637 ATP + YJL091C_subunit → 637 H+ + 637 phosphate + 13 L-glutamate + 9 L-methionine + 24 L-alanine + 9 L-glutamine + 637 ADP + 12 L-aspartate + 25 L-glycine + 16 L-arginine + 29 L-asparagine + 49 L-serine + 9 L-cysteine + 3 L-histidine + 39 L-isoleucine + 19 L-proline + 32 L-threonine + 10 L-tryptophan + 24 L-tyrosine + 75 L-leucine + 27 L-lysine + 37 L-phenylalanine + 30 L-valine in the cytoplasm. r_YJL091C_subunit_degradation, no gene assigned.
- YJL091C_GPI_G6 → YJL091C_GPI_G6_mature in the Golgi. YJL091C_GPI_G6 Mature, no gene assigned.
- 5 H2O + 5 ATP + YJL097W → 5 H+ + 5 phosphate + 5 ADP + YJL097W_misf in the endoplasmic reticulum. YJL097W ERAD misfold sec Kar2p complex, no gene assigned.
- YJL097W_misf → YJL097W_misf_G1 in the endoplasmic reticulum. YJL097W_ERAD2B, no gene assigned.
- YJL097W_misf_G1 → YJL097W_misf_G2 in the endoplasmic reticulum. YJL097W_ER no real function3, no gene assigned.
- YJL097W_misf_G2 → YJL097W_misf_G3 in the endoplasmic reticulum. YJL097W_ER no real function4, no gene assigned.
- YJL097W_misf_G3 → YJL097W_misf_G4 in the endoplasmic reticulum. YJL097W_GPImisfoldII, no gene assigned.
- YJL097W_misf_G4 → YJL097W_misf_G5 in the endoplasmic reticulum. YJL097W sec Cue1p Ubc6p Ubc7p Hrd1p Hrd3p Der1p complex, no gene assigned.
- YJL097W_misf_G4 → YJL097W_misf_G5 in the endoplasmic reticulum. YJL097W_ERADM2_sec_Cue1p_Ubc6p_Ubc7p_Doa10p_complex, no gene assigned.
- YJL097W_misf → YJL097W_misf2 in the endoplasmic reticulum. YJL097W_cycle_accumulation, no gene assigned.
- 50 H2O + 50 ATP + YJL097W_misf2 → 50 H+ + 50 phosphate + 50 ADP + YJL097W_misfolding_acc in the endoplasmic reticulum. YJL097W cycle accumulation sec acc kar2p complex, no gene assigned.
- YJL097W_misf_G6 → YJL097W_misfolding in the cytoplasm. YJL097W ERAD sec Dsk2p Rad23p Uba1p complex, no gene assigned.
- YJL097W_misfolding → YJL097W_subunit in the cytoplasm. YJL097W_degradation_misfolding_c, no gene assigned.
- 254 H2O + 254 ATP + YJL097W_subunit → 254 H+ + 254 phosphate + 4 L-glutamate + 6 L-methionine + 14 L-alanine + 8 L-glutamine + 254 ADP + 10 L-glycine + 8 L-arginine + 6 L-asparagine + 16 L-serine + 2 L-cysteine + L-histidine + 18 L-isoleucine + 8 L-proline + 7 L-threonine + 3 L-tryptophan + 14 L-tyrosine + 33 L-leucine + 10 L-lysine + 11 L-phenylalanine + 18 L-valine in the cytoplasm. r_YJL097W_subunit_degradation, no gene assigned.
- H2O + GTP + YJL097W → H+ + phosphate + GDP + YJL097W_COP_coated in the endoplasmic reticulum. YJL097W_COPII_TransM_ERGL1B_sec_Sec12p_Sar1p_Sec23p_Sec24p_Bet1p_Bos1p_complex Pre budding complex forming for soluble proteins, no gene assigned.
- YJL097W → YJL097W_mature in the Golgi. YJL097W Mature, no gene assigned.
- 15 H2O + 15 ATP + YJL100W → 15 H+ + 15 phosphate + 15 ADP + YJL100W_misf in the endoplasmic reticulum. YJL100W ERAD misfold sec Kar2p complex, no gene assigned.
- YJL100W_misf → YJL100W_misf_G1 in the endoplasmic reticulum. YJL100W_ERAD2B, no gene assigned.
- YJL100W_misf_G1 → YJL100W_misf_G2 in the endoplasmic reticulum. YJL100W_ER no real function3, no gene assigned.
- YJL100W_misf_G2 → YJL100W_misf_G3 in the endoplasmic reticulum. YJL100W_ER no real function4, no gene assigned.
- YJL100W_misf_G3 → YJL100W_misf_G4 in the endoplasmic reticulum. YJL100W_GPImisfoldII, no gene assigned.
- YJL100W_misf_G4 → YJL100W_misf_G5 in the endoplasmic reticulum. YJL100W_Survaliancecplx formation of misfoled protein_Yos9p_Hrd3p_Hrd1p_Usa1p_Der1p, no gene assigned.
- YJL100W_misf → YJL100W_misf2 in the endoplasmic reticulum. YJL100W_cycle_accumulation, no gene assigned.
- 150 H2O + 150 ATP + YJL100W_misf2 → 150 H+ + 150 phosphate + 150 ADP + YJL100W_misfolding_acc in the endoplasmic reticulum. YJL100W cycle accumulation sec acc kar2p complex, no gene assigned.
- YJL100W_misf_G6 → YJL100W_misfolding in the cytoplasm. YJL100W ERAD sec Dsk2p Rad23p Uba1p complex, no gene assigned.
- YJL100W_misfolding → YJL100W_subunit in the cytoplasm. YJL100W_degradation_misfolding_c, no gene assigned.
- 789 H2O + 789 ATP + YJL100W_subunit → 789 H+ + 789 phosphate + 47 L-glutamate + 9 L-methionine + 27 L-alanine + 31 L-glutamine + 789 ADP + 28 L-aspartate + 25 L-glycine + 29 L-arginine + 34 L-asparagine + 57 L-serine + 9 L-cysteine + 20 L-histidine + 26 L-isoleucine + 44 L-proline + 30 L-threonine + 15 L-tryptophan + 25 L-tyrosine + 51 L-leucine + 38 L-lysine + 31 L-phenylalanine + 32 L-valine in the cytoplasm. r_YJL100W_subunit_degradation, no gene assigned.
- H2O + GTP + YJL100W → H+ + phosphate + GDP + YJL100W_COP_coated in the endoplasmic reticulum. YJL100W_s_COPII_normal_ERGL1A_sec_Sec12p_Sar1p_Sec23p_Sec24p_Erv29p_Bet1p_Bos1p_complex Pre budding complex forming for soluble proteins, no gene assigned.
- YJL100W → YJL100W_mature in the Golgi. YJL100W Mature, no gene assigned.
- YJL129C_misfolding → YJL129C_subunit in the cytoplasm. YJL129C_degradation_misfolding_c, no gene assigned.
- 1578 H2O + 1578 ATP + YJL129C_subunit → 1578 H+ + 1578 phosphate + 62 L-glutamate + 27 L-methionine + 51 L-alanine + 41 L-glutamine + 1578 ADP + 92 L-aspartate + 70 L-glycine + 75 L-arginine + 83 L-asparagine + 122 L-serine + 9 L-cysteine + 38 L-histidine + 74 L-isoleucine + 49 L-proline + 75 L-threonine + 16 L-tryptophan + 43 L-tyrosine + 97 L-leucine + 84 L-lysine + 54 L-phenylalanine + 53 L-valine in the cytoplasm. r_YJL129C_subunit_degradation, no gene assigned.
- 15 GDP-alpha-D-mannose + YJL129C_M8 → 15 GDP + YJL129C_M8_GNG_G1 in the Golgi. YJL129C M8 GLNG Golgi N linked glycosylation I sec Och1p complex, no gene assigned.
- 135 GDP-alpha-D-mannose + YJL129C_M8_GNG_G1 → 135 GDP + YJL129C_M8_GNG_G2 in the Golgi. YJL129C M8 GLNG Golgi N linked glycosylation II sec MPOLI complex, no gene assigned.
- 450 GDP-alpha-D-mannose + YJL129C_M8_GNG_G2 → 450 GDP + YJL129C_M8_GNG_G3 in the Golgi. YJL129C M8 GLNG Golgi N linked glycosylation III sec MPoLII complex, no gene assigned.
- 15 GDP-alpha-D-mannose + YJL129C_M8_GNG_G3 → 15 GDP + YJL129C_M8_GNG_G4 in the Golgi. YJL129C M8 GLNG Golgi N linked glycosylation II sec Mnn1p Mnn2p Mnn5p complex, no gene assigned.
- YJL129C_M8_GNG_G4 → YJL129C_M8_GNG_G4_mature in the Golgi. YJL129C_M8_GNG_G4 Mature, no gene assigned.
- YJL133W_peptide → YJL133W_folding in the mitochondrion. YJL133W folding into m, no gene assigned.
- YJL133W_folding → YJL133W_misfolding in the mitochondrion. YJL133W Misfolding, no gene assigned.
- YJL133W_misfolding → YJL133W_subunit in the mitochondrion. YJL133W Misfolding, no gene assigned.
- 10 H2O + 10 ATP + YJL134W → 10 H+ + 10 phosphate + 10 ADP + YJL134W_misf in the endoplasmic reticulum. YJL134W ERAD misfold sec Kar2p complex, no gene assigned.
- YJL134W_misf → YJL134W_misf_G1 in the endoplasmic reticulum. YJL134W_ERAD2B, no gene assigned.
- YJL134W_misf_G1 → YJL134W_misf_G2 in the endoplasmic reticulum. YJL134W_ER no real function3, no gene assigned.
- YJL134W_misf_G2 → YJL134W_misf_G3 in the endoplasmic reticulum. YJL134W_ER no real function4, no gene assigned.
- YJL134W_misf_G3 → YJL134W_misf_G4 in the endoplasmic reticulum. YJL134W_GPImisfoldII, no gene assigned.
- YJL134W_misf_G4 → YJL134W_misf_G5 in the endoplasmic reticulum. YJL134W sec Cue1p Ubc6p Ubc7p Hrd1p Hrd3p Der1p complex, no gene assigned.
- YJL134W_misf_G4 → YJL134W_misf_G5 in the endoplasmic reticulum. YJL134W_ERADM2_sec_Cue1p_Ubc6p_Ubc7p_Doa10p_complex, no gene assigned.
- YJL134W_misf → YJL134W_misf2 in the endoplasmic reticulum. YJL134W_cycle_accumulation, no gene assigned.
- 100 H2O + 100 ATP + YJL134W_misf2 → 100 H+ + 100 phosphate + 100 ADP + YJL134W_misfolding_acc in the endoplasmic reticulum. YJL134W cycle accumulation sec acc kar2p complex, no gene assigned.
- YJL134W_misf_G6 → YJL134W_misfolding in the cytoplasm. YJL134W ERAD sec Dsk2p Rad23p Uba1p complex, no gene assigned.
- YJL134W_misfolding → YJL134W_subunit in the cytoplasm. YJL134W_degradation_misfolding_c, no gene assigned.
- 531 H2O + 531 ATP + YJL134W_subunit → 531 H+ + 531 phosphate + 15 L-glutamate + 14 L-methionine + 14 L-alanine + 6 L-glutamine + 531 ADP + 14 L-aspartate + 27 L-glycine + 23 L-arginine + 16 L-asparagine + 26 L-serine + 13 L-cysteine + 10 L-histidine + 23 L-isoleucine + 22 L-proline + 21 L-threonine + 10 L-tryptophan + 24 L-tyrosine + 50 L-leucine + 20 L-lysine + 29 L-phenylalanine + 33 L-valine in the cytoplasm. r_YJL134W_subunit_degradation, no gene assigned.
- H2O + GTP + YJL134W → H+ + phosphate + GDP + YJL134W_COP_coated in the endoplasmic reticulum. YJL134W_COPII_TransM_ERGL1B_sec_Sec12p_Sar1p_Sec23p_Sec24p_Bet1p_Bos1p_complex Pre budding complex forming for soluble proteins, no gene assigned.
- YJL134W → YJL134W_mature in the Golgi. YJL134W Mature, no gene assigned.
- YJL137C_misfolding → YJL137C_subunit in the cytoplasm. YJL137C_degradation_misfolding_c, no gene assigned.
- 494 H2O + 494 ATP + YJL137C_subunit → 494 H+ + 494 phosphate + 26 L-glutamate + 7 L-methionine + 18 L-alanine + 22 L-glutamine + 494 ADP + 26 L-aspartate + 10 L-glycine + 15 L-arginine + 17 L-asparagine + 20 L-serine + 5 L-cysteine + 12 L-histidine + 25 L-isoleucine + 21 L-proline + 23 L-threonine + 6 L-tryptophan + 15 L-tyrosine + 49 L-leucine + 27 L-lysine + 23 L-phenylalanine + 14 L-valine in the cytoplasm. r_YJL137C_subunit_degradation, no gene assigned.
- 9 GDP-alpha-D-mannose + YJL137C_OG_M1 → 9 GDP + YJL137C_OG_M1_GOG_G1 in the Golgi. YJL137C OG M1 GLOG Golgi O linked manosylation I sec Kre2p ktr1p ktr3p complex, no gene assigned.
- 6 GDP-alpha-D-mannose + YJL137C_OG_M1_GOG_G1 → 6 GDP + YJL137C_OG_M1_GOG_G2 in the Golgi. YJL137C OG M1 GLOG Golgi O linked manosylation II sec Mnn1p complex, no gene assigned.
- YJL137C_OG_M1_GOG_G2 → YJL137C_OG_M1_GOG_G2_mature in the Golgi. YJL137C_OG_M1_GOG_G2 Mature, no gene assigned.
- YJL139C_misfolding → YJL139C_subunit in the cytoplasm. YJL139C_degradation_misfolding_c, no gene assigned.
- 529 H2O + 529 ATP + YJL139C_subunit → 529 H+ + 529 phosphate + 32 L-glutamate + 8 L-methionine + 15 L-alanine + 10 L-glutamine + 529 ADP + 34 L-aspartate + 20 L-glycine + 28 L-arginine + 20 L-asparagine + 31 L-serine + 7 L-cysteine + 9 L-histidine + 18 L-isoleucine + 15 L-proline + 18 L-threonine + 8 L-tryptophan + 32 L-tyrosine + 34 L-leucine + 21 L-lysine + 29 L-phenylalanine + 19 L-valine in the cytoplasm. r_YJL139C_subunit_degradation, no gene assigned.
- 5 GDP-alpha-D-mannose + YJL139C_M8 → 5 GDP + YJL139C_M8_GNG_G1 in the Golgi. YJL139C M8 GLNG Golgi N linked glycosylation I sec Och1p complex, no gene assigned.
- 45 GDP-alpha-D-mannose + YJL139C_M8_GNG_G1 → 45 GDP + YJL139C_M8_GNG_G2 in the Golgi. YJL139C M8 GLNG Golgi N linked glycosylation II sec MPOLI complex, no gene assigned.
- 150 GDP-alpha-D-mannose + YJL139C_M8_GNG_G2 → 150 GDP + YJL139C_M8_GNG_G3 in the Golgi. YJL139C M8 GLNG Golgi N linked glycosylation III sec MPoLII complex, no gene assigned.
- 5 GDP-alpha-D-mannose + YJL139C_M8_GNG_G3 → 5 GDP + YJL139C_M8_GNG_G4 in the Golgi. YJL139C M8 GLNG Golgi N linked glycosylation II sec Mnn1p Mnn2p Mnn5p complex, no gene assigned.
- YJL139C_M8_GNG_G4 → YJL139C_M8_GNG_G4_mature in the Golgi. YJL139C_M8_GNG_G4 Mature, no gene assigned.
- YJL166W_peptide → YJL166W_folding in the mitochondrion. YJL166W folding into m, no gene assigned.
- YJL166W_folding → YJL166W_misfolding in the mitochondrion. YJL166W Misfolding, no gene assigned.
- YJL166W_misfolding → YJL166W_subunit in the mitochondrion. YJL166W Misfolding, no gene assigned.
- YJL168C_peptide → YJL168C_folding in the nucleus. YJL168C folding into n, no gene assigned.
- YJL168C_folding → YJL168C_misfolding in the nucleus. YJL168C Misfolding, no gene assigned.
- YJL168C_misfolding → YJL168C_subunit in the nucleus. YJL168C Misfolding, no gene assigned.
- YJL180C_peptide → YJL180C_folding in the mitochondrion. YJL180C folding into m, no gene assigned.
- YJL180C_folding → YJL180C_misfolding in the mitochondrion. YJL180C Misfolding, no gene assigned.
- YJL180C_misfolding → YJL180C_subunit in the mitochondrion. YJL180C Misfolding, no gene assigned.
- 8 H2O + 8 ATP + YJL196C → 8 H+ + 8 phosphate + 8 ADP + YJL196C_misf in the endoplasmic reticulum. YJL196C ERAD misfold sec Kar2p complex, no gene assigned.
- YJL196C_misf → YJL196C_misf_G1 in the endoplasmic reticulum. YJL196C_ERAD2B, no gene assigned.
- YJL196C_misf_G1 → YJL196C_misf_G2 in the endoplasmic reticulum. YJL196C_ER no real function3, no gene assigned.
- YJL196C_misf_G2 → YJL196C_misf_G3 in the endoplasmic reticulum. YJL196C_ER no real function4, no gene assigned.
- YJL196C_misf_G3 → YJL196C_misf_G4 in the endoplasmic reticulum. YJL196C_GPImisfoldII, no gene assigned.
- YJL196C_misf_G4 → YJL196C_misf_G5 in the endoplasmic reticulum. YJL196C sec Cue1p Ubc6p Ubc7p Hrd1p Hrd3p Der1p complex, no gene assigned.
- YJL196C_misf_G4 → YJL196C_misf_G5 in the endoplasmic reticulum. YJL196C_ERADM2_sec_Cue1p_Ubc6p_Ubc7p_Doa10p_complex, no gene assigned.
- YJL196C_misf → YJL196C_misf2 in the endoplasmic reticulum. YJL196C_cycle_accumulation, no gene assigned.
- 80 H2O + 80 ATP + YJL196C_misf2 → 80 H+ + 80 phosphate + 80 ADP + YJL196C_misfolding_acc in the endoplasmic reticulum. YJL196C cycle accumulation sec acc kar2p complex, no gene assigned.
- YJL196C_misf_G6 → YJL196C_misfolding in the cytoplasm. YJL196C ERAD sec Dsk2p Rad23p Uba1p complex, no gene assigned.
- YJL196C_misfolding → YJL196C_subunit in the cytoplasm. YJL196C_degradation_misfolding_c, no gene assigned.
- 403 H2O + 403 ATP + YJL196C_subunit → 403 H+ + 403 phosphate + 9 L-glutamate + 12 L-methionine + 22 L-alanine + 10 L-glutamine + 403 ADP + 7 L-aspartate + 13 L-glycine + 13 L-arginine + 12 L-asparagine + 16 L-serine + 7 L-cysteine + 7 L-histidine + 16 L-isoleucine + 11 L-proline + 18 L-threonine + 10 L-tryptophan + 22 L-tyrosine + 36 L-leucine + 18 L-lysine + 22 L-phenylalanine + 30 L-valine in the cytoplasm. r_YJL196C_subunit_degradation, no gene assigned.
- H2O + GTP + YJL196C → H+ + phosphate + GDP + YJL196C_COP_coated in the endoplasmic reticulum. YJL196C_COPII_TransM_ERGL1B_sec_Sec12p_Sar1p_Sec23p_Sec24p_Bet1p_Bos1p_complex Pre budding complex forming for soluble proteins, no gene assigned.
- YJL196C → YJL196C_mature in the Golgi. YJL196C Mature, no gene assigned.
- YJL196C_mature → YJL196C_folding in the endoplasmic reticulum. YJL196C_mature_GLER3_final demand, no gene assigned.
- 22 H2O + 22 ATP + YJL198W → 22 H+ + 22 phosphate + 22 ADP + YJL198W_misf in the endoplasmic reticulum. YJL198W ERAD misfold sec Kar2p complex, no gene assigned.
- YJL198W_misf → YJL198W_misf_G1 in the endoplasmic reticulum. YJL198W_ERAD2B, no gene assigned.
- YJL198W_misf_G1 → YJL198W_misf_G2 in the endoplasmic reticulum. YJL198W_ER no real function3, no gene assigned.
- YJL198W_misf_G2 → YJL198W_misf_G3 in the endoplasmic reticulum. YJL198W_ER no real function4, no gene assigned.
- YJL198W_misf_G3 → YJL198W_misf_G4 in the endoplasmic reticulum. YJL198W_GPImisfoldII, no gene assigned.
- YJL198W_misf_G4 → YJL198W_misf_G5 in the endoplasmic reticulum. YJL198W_Survaliancecplx formation of misfoled protein_Yos9p_Hrd3p_Hrd1p_Usa1p_Der1p, no gene assigned.
- YJL198W_misf → YJL198W_misf2 in the endoplasmic reticulum. YJL198W_cycle_accumulation, no gene assigned.
- 220 H2O + 220 ATP + YJL198W_misf2 → 220 H+ + 220 phosphate + 220 ADP + YJL198W_misfolding_acc in the endoplasmic reticulum. YJL198W cycle accumulation sec acc kar2p complex, no gene assigned.
- YJL198W_misf_G6 → YJL198W_misfolding in the cytoplasm. YJL198W ERAD sec Dsk2p Rad23p Uba1p complex, no gene assigned.
- YJL198W_misfolding → YJL198W_subunit in the cytoplasm. YJL198W_degradation_misfolding_c, no gene assigned.
- 1145 H2O + 1145 ATP + YJL198W_subunit → 1145 H+ + 1145 phosphate + 41 L-glutamate + 23 L-methionine + 75 L-alanine + 26 L-glutamine + 1145 ADP + 47 L-aspartate + 47 L-glycine + 20 L-arginine + 38 L-asparagine + 73 L-serine + 10 L-cysteine + 12 L-histidine + 69 L-isoleucine + 31 L-proline + 52 L-threonine + 12 L-tryptophan + 28 L-tyrosine + 106 L-leucine + 66 L-lysine + 50 L-phenylalanine + 56 L-valine in the cytoplasm. r_YJL198W_subunit_degradation, no gene assigned.
- H2O + GTP + YJL198W → H+ + phosphate + GDP + YJL198W_COP_coated in the endoplasmic reticulum. YJL198W_COPII_TransM_ERGL1B_sec_Sec12p_Sar1p_Sec23p_Sec24p_Bet1p_Bos1p_complex Pre budding complex forming for soluble proteins, no gene assigned.
- YJL198W → YJL198W_mature in the Golgi. YJL198W Mature, no gene assigned.
- YJL200C_peptide → YJL200C_folding in the mitochondrion. YJL200C folding into m, no gene assigned.
- YJL200C_folding → YJL200C_misfolding in the mitochondrion. YJL200C Misfolding, no gene assigned.
- YJL200C_misfolding → YJL200C_subunit in the mitochondrion. YJL200C Misfolding, no gene assigned.
- YJL212C_misfolding → YJL212C_subunit in the cytoplasm. YJL212C_degradation_misfolding_c, no gene assigned.
- 1038 H2O + 1038 ATP + YJL212C_subunit → 1038 H+ + 1038 phosphate + 25 L-glutamate + 23 L-methionine + 47 L-alanine + 22 L-glutamine + 1038 ADP + 29 L-aspartate + 47 L-glycine + 26 L-arginine + 46 L-asparagine + 52 L-serine + 12 L-cysteine + 12 L-histidine + 59 L-isoleucine + 43 L-proline + 49 L-threonine + 26 L-tryptophan + 45 L-tyrosine + 71 L-leucine + 42 L-lysine + 60 L-phenylalanine + 64 L-valine in the cytoplasm. r_YJL212C_subunit_degradation, no gene assigned.
- 2 GDP-alpha-D-mannose + YJL212C_M8 → 2 GDP + YJL212C_M8_GNG_G1 in the Golgi. YJL212C M8 GLNG Golgi N linked glycosylation I sec Och1p complex, no gene assigned.
- 18 GDP-alpha-D-mannose + YJL212C_M8_GNG_G1 → 18 GDP + YJL212C_M8_GNG_G2 in the Golgi. YJL212C M8 GLNG Golgi N linked glycosylation II sec MPOLI complex, no gene assigned.
- 60 GDP-alpha-D-mannose + YJL212C_M8_GNG_G2 → 60 GDP + YJL212C_M8_GNG_G3 in the Golgi. YJL212C M8 GLNG Golgi N linked glycosylation III sec MPoLII complex, no gene assigned.
- 2 GDP-alpha-D-mannose + YJL212C_M8_GNG_G3 → 2 GDP + YJL212C_M8_GNG_G4 in the Golgi. YJL212C M8 GLNG Golgi N linked glycosylation II sec Mnn1p Mnn2p Mnn5p complex, no gene assigned.
- YJL212C_M8_GNG_G4 → YJL212C_M8_GNG_G4_mature in the Golgi. YJL212C_M8_GNG_G4 Mature, no gene assigned.
- YJL214W_misfolding → YJL214W_subunit in the cytoplasm. YJL214W_degradation_misfolding_c, no gene assigned.